One subsystem of AGORA 1.03 Clostridium butyricum DSM 10702, a genome-scale metabolic model of Clostridium butyricum DSM 10702: 7 reactions and 5 genes.

- Fe2+ + Protoporphyrin → 2 H+ + Protoheme in the cytosol. Ferrochelatase, Cytosol, no gene assigned.
- L-Glutamate 1-semialdehyde ⇌ 5-Amino-4-oxopentanoate in the cytosol. glutamate-1-semialdehyde aminotransferase (EC 5.4.3.8), encoded by g.31994.CDS.1308.
- 2 5-Amino-4-oxopentanoate → 2 H2O + H+ + Porphobilinogen in the cytosol. Porphobilinogen Synthase (EC 4.2.1.24), encoded by g.31994.CDS.1449.
- H2O + 4 Porphobilinogen → Hydroxymethylbilane + 4 Ammonium in the cytosol. Hydroxymethylbilane Synthase (EC 2.5.1.61, 4.3.1.8), encoded by g.31994.CDS.1437.
- Hydroxymethylbilane → H2O + Uroporphyrinogen III in the cytosol. Uroporphyrinogen-Iii Synthase (EC 4.2.1.75), encoded by g.31994.CDS.1051.
- 4 H+ + Uroporphyrinogen III → 4 CO2 + Coproporphyrinogen III in the cytosol. Uroporphyrinogen Decarboxylase (Uroporphyrinogen Iii) (EC 4.1.1.37), no gene assigned.
- Coproporphyrinogen III + 2 H+ + O2 → 2 CO2 + 2 H2O + Protoporphyrinogen IX in the cytosol. Coproporphyrinogen Oxidase (O2 Required) (EC 1.3.3.3), encoded by g.31994.CDS.1464.

Genes: g.31994.CDS.1464, g.31994.CDS.1308, g.31994.CDS.1437, g.31994.CDS.1449, g.31994.CDS.1051

Subsystem: Heme synthesis